ecModel (SysBioChalmers/EnzymeConstrained_humanModels): Leukotriene metabolism (part 3 of 6)
Organism: Homo sapiens
1018 reactions and 127 genes.

351. (No3) (HMR_4796No3)
   2.4155e-07 prot_Q9UJ14 [extracellular] + pmet_HMR_4796 [cytosol] => glutamate [cytosol] + LTD4 [cytosol]
   Genes: GGT7

352. (No4) (HMR_4796No4)
   2.4155e-07 prot_B5MD39 [extracellular] + pmet_HMR_4796 [cytosol] => glutamate [cytosol] + LTD4 [cytosol]
   Genes: GGTLC3

353. HMR_1186
   5-oxo-(6E)-12-epi-LTB4 => 5-oxo-12-HETE  (cytosol)

354. (reversible) (HMR_1186_REV)
   5-oxo-12-HETE => 5-oxo-(6E)-12-epi-LTB4  (cytosol)

355. (arm) (arm_HMR_1190)
   5-oxo-(6E)-12-epi-LTB4 + H+ + NADPH => pmet_HMR_1190  (cytosol)
   Genes: DHRS4 or CBR1 or CBR3

356. (No1) (HMR_1190No1)
   1.5518e-06 prot_Q9BTZ2 [extracellular] + pmet_HMR_1190 [cytosol] => 6-trans-12-epi-LTB4 [cytosol] + NADP+ [cytosol]
   Genes: DHRS4

357. (reversible) (arm) (arm_HMR_1190_REV)
   6-trans-12-epi-LTB4 + NADP+ => pmet_HMR_1190_REV  (cytosol)
   Genes: DHRS4 or CBR1 or CBR3

358. (reversible) (No1) (HMR_1190_REVNo1)
   1.1431e-06 prot_Q9BTZ2 [extracellular] + pmet_HMR_1190_REV [cytosol] => 5-oxo-(6E)-12-epi-LTB4 [cytosol] + H+ [cytosol] + NADPH [cytosol]
   Genes: DHRS4

359. (arm) (arm_HMR_1193)
   5-oxo-(6E)-12-epi-LTB4 + H+ + NADPH => pmet_HMR_1193  (cytosol)
   Genes: CYP2E1 or CYP1B1 or CYP1A1 or CYP2U1 or CYP2S1 or CYP3A7-CYP3A51P

360. (No1) (HMR_1193No1)
   1.177e-05 prot_P05181 [extracellular] + pmet_HMR_1193 [cytosol] => 6,7-dihydro-5-oxo-12-epi-LTB4 [cytosol] + NADP+ [cytosol]
   Genes: CYP2E1

361. (reversible) (arm) (arm_HMR_1193_REV)
   6,7-dihydro-5-oxo-12-epi-LTB4 + NADP+ => pmet_HMR_1193_REV  (cytosol)
   Genes: CYP2E1 or CYP1B1 or CYP1A1 or CYP2U1 or CYP2S1 or CYP3A7-CYP3A51P

362. (reversible) (No1) (HMR_1193_REVNo1)
   6.5669e-06 prot_P05181 [extracellular] + pmet_HMR_1193_REV [cytosol] => 5-oxo-(6E)-12-epi-LTB4 [cytosol] + H+ [cytosol] + NADPH [cytosol]
   Genes: CYP2E1

363. (reversible) (No2) (HMR_1193_REVNo2)
   2.2694e-06 prot_Q16678 [extracellular] + pmet_HMR_1193_REV [cytosol] => 5-oxo-(6E)-12-epi-LTB4 [cytosol] + H+ [cytosol] + NADPH [cytosol]
   Genes: CYP1B1

364. (reversible) (No3) (HMR_1193_REVNo3)
   2.2694e-06 prot_P04798 [extracellular] + pmet_HMR_1193_REV [cytosol] => 5-oxo-(6E)-12-epi-LTB4 [cytosol] + H+ [cytosol] + NADPH [cytosol]
   Genes: CYP1A1

365. (reversible) (No4) (HMR_1193_REVNo4)
   2.2694e-06 prot_Q7Z449 [extracellular] + pmet_HMR_1193_REV [cytosol] => 5-oxo-(6E)-12-epi-LTB4 [cytosol] + H+ [cytosol] + NADPH [cytosol]
   Genes: CYP2U1

366. (reversible) (No5) (HMR_1193_REVNo5)
   2.2694e-06 prot_Q96SQ9 [extracellular] + pmet_HMR_1193_REV [cytosol] => 5-oxo-(6E)-12-epi-LTB4 [cytosol] + H+ [cytosol] + NADPH [cytosol]
   Genes: CYP2S1

367. (reversible) (arm) (arm_HMR_1200_REV)
   6,7-dihydro-5-oxo-12-epi-LTB4 + ATP + CoA => pmet_HMR_1200_REV  (cytosol)
   Genes: ACSL4 or ACSL3 or ACSL1 or ACSL5

368. (reversible) (No1) (HMR_1200_REVNo1)
   0.0095785 prot_O60488 [extracellular] + pmet_HMR_1200_REV [cytosol] => 5-oxo-12(S)-hydroxy-eicosa-(8E,10E,14Z)-trienoyl-CoA [cytosol] + AMP [cytosol] + PPi [cytosol]
   Genes: ACSL4

369. (arm) (arm_HMR_1200)
   5-oxo-12(S)-hydroxy-eicosa-(8E,10E,14Z)-trienoyl-CoA + AMP + PPi => pmet_HMR_1200  (cytosol)
   Genes: ACSL4 or ACSL3 or ACSL1 or ACSL5

370. (No1) (HMR_1200No1)
   0.00023148 prot_O60488 [extracellular] + pmet_HMR_1200 [cytosol] => 6,7-dihydro-5-oxo-12-epi-LTB4 [cytosol] + ATP [cytosol] + CoA [cytosol]
   Genes: ACSL4

371. (No2) (HMR_1200No2)
   0.00023148 prot_O95573 [extracellular] + pmet_HMR_1200 [cytosol] => 6,7-dihydro-5-oxo-12-epi-LTB4 [cytosol] + ATP [cytosol] + CoA [cytosol]
   Genes: ACSL3

372. (No3) (HMR_1200No3)
   0.00023148 prot_P33121 [extracellular] + pmet_HMR_1200 [cytosol] => 6,7-dihydro-5-oxo-12-epi-LTB4 [cytosol] + ATP [cytosol] + CoA [cytosol]
   Genes: ACSL1

373. (No4) (HMR_1200No4)
   0.00023148 prot_Q9ULC5 [extracellular] + pmet_HMR_1200 [cytosol] => 6,7-dihydro-5-oxo-12-epi-LTB4 [cytosol] + ATP [cytosol] + CoA [cytosol]
   Genes: ACSL5

374. (reversible) (No2) (HMR_1200_REVNo2)
   0.0095785 prot_O95573 [extracellular] + pmet_HMR_1200_REV [cytosol] => 5-oxo-12(S)-hydroxy-eicosa-(8E,10E,14Z)-trienoyl-CoA [cytosol] + AMP [cytosol] + PPi [cytosol]
   Genes: ACSL3

375. (reversible) (No3) (HMR_1200_REVNo3)
   0.0095785 prot_P33121 [extracellular] + pmet_HMR_1200_REV [cytosol] => 5-oxo-12(S)-hydroxy-eicosa-(8E,10E,14Z)-trienoyl-CoA [cytosol] + AMP [cytosol] + PPi [cytosol]
   Genes: ACSL1

376. (reversible) (No4) (HMR_1200_REVNo4)
   0.0095785 prot_Q9ULC5 [extracellular] + pmet_HMR_1200_REV [cytosol] => 5-oxo-12(S)-hydroxy-eicosa-(8E,10E,14Z)-trienoyl-CoA [cytosol] + AMP [cytosol] + PPi [cytosol]
   Genes: ACSL5

377. (No2) (HMR_1193No2)
   2.1786e-05 prot_Q16678 [extracellular] + pmet_HMR_1193 [cytosol] => 6,7-dihydro-5-oxo-12-epi-LTB4 [cytosol] + NADP+ [cytosol]
   Genes: CYP1B1

378. (No3) (HMR_1193No3)
   2.1786e-05 prot_P04798 [extracellular] + pmet_HMR_1193 [cytosol] => 6,7-dihydro-5-oxo-12-epi-LTB4 [cytosol] + NADP+ [cytosol]
   Genes: CYP1A1

379. (No4) (HMR_1193No4)
   2.1786e-05 prot_Q7Z449 [extracellular] + pmet_HMR_1193 [cytosol] => 6,7-dihydro-5-oxo-12-epi-LTB4 [cytosol] + NADP+ [cytosol]
   Genes: CYP2U1

380. (No5) (HMR_1193No5)
   2.1786e-05 prot_Q96SQ9 [extracellular] + pmet_HMR_1193 [cytosol] => 6,7-dihydro-5-oxo-12-epi-LTB4 [cytosol] + NADP+ [cytosol]
   Genes: CYP2S1

381. (reversible) (No2) (HMR_1190_REVNo2)
   1.1431e-06 prot_P16152 [extracellular] + pmet_HMR_1190_REV [cytosol] => 5-oxo-(6E)-12-epi-LTB4 [cytosol] + H+ [cytosol] + NADPH [cytosol]
   Genes: CBR1

382. (reversible) (No3) (HMR_1190_REVNo3)
   1.1431e-06 prot_O75828 [extracellular] + pmet_HMR_1190_REV [cytosol] => 5-oxo-(6E)-12-epi-LTB4 [cytosol] + H+ [cytosol] + NADPH [cytosol]
   Genes: CBR3

383. (No2) (HMR_1190No2)
   1.5518e-06 prot_P16152 [extracellular] + pmet_HMR_1190 [cytosol] => 6-trans-12-epi-LTB4 [cytosol] + NADP+ [cytosol]
   Genes: CBR1

384. (No3) (HMR_1190No3)
   1.5518e-06 prot_O75828 [extracellular] + pmet_HMR_1190 [cytosol] => 6-trans-12-epi-LTB4 [cytosol] + NADP+ [cytosol]
   Genes: CBR3

385. (arm) (arm_HMR_1080)
   H2O + leukotriene A4 => pmet_HMR_1080  (cytosol)
   Genes: LTA4H or RNPEP

386. (No1) (HMR_1080No1)
   0.00013355 prot_P09960 [extracellular] + pmet_HMR_1080 [cytosol] => leukotriene B4 [cytosol]
   Genes: LTA4H

387. (arm) (arm_HMR_1100)
   leukotriene B4 + NAD+ => pmet_HMR_1100  (cytosol)
   Genes: DHRS4 or CBR1 or CBR3

388. (No1) (HMR_1100No1)
   1.1292e-06 prot_Q9BTZ2 [extracellular] + pmet_HMR_1100 [cytosol] => 12-keto-LTB4 [cytosol] + H+ [cytosol] + NADH [cytosol]
   Genes: DHRS4

389. (arm) (arm_HMR_1119)
   12-keto-LTB4 + GSH => pmet_HMR_1119  (cytosol)
   Genes: MGST1 or GSTP1 or MGST2 or GSTT2 or GSTZ1 or GSTT2B or GSTM1 or GSTM3 or MGST3 or PTGES or GSTO1 or GSTM4 or GSTA4 or GSTK1 or GSTM2

390. (No1) (HMR_1119No1)
   2.0276e-07 prot_P10620 [extracellular] + pmet_HMR_1119 [cytosol] => 12-oxo-c-LTB3 [cytosol]
   Genes: MGST1

391. (reversible) (arm) (arm_HMR_1119_REV)
   12-oxo-c-LTB3 => pmet_HMR_1119_REV  (cytosol)
   Genes: MGST1 or GSTP1 or MGST2 or GSTT2 or GSTZ1 or GSTT2B or GSTM1 or GSTM3 or MGST3 or PTGES or GSTO1 or GSTM4 or GSTA4 or GSTK1 or GSTM2

392. (reversible) (No1) (HMR_1119_REVNo1)
   2.8935e-08 prot_P10620 [extracellular] + pmet_HMR_1119_REV [cytosol] => 12-keto-LTB4 [cytosol] + GSH [cytosol]
   Genes: MGST1

393. (arm) (arm_HMR_1228)
   12-keto-LTB4 + H+ + NADH => pmet_HMR_1228  (cytosol)
   Genes: PTGR1 or HSD17B12

394. (No1) (HMR_1228No1)
   3.7037e-06 prot_Q14914 [extracellular] + pmet_HMR_1228 [cytosol] => 10,11-dihydro-12-oxo-LTB4 [cytosol] + NAD+ [cytosol]
   Genes: PTGR1

395. (arm) (arm_HMR_1231)
   10,11-dihydro-12-oxo-LTB4 + H+ + NADPH => pmet_HMR_1231  (cytosol)
   Genes: DHRS4 or CBR1 or CBR3

396. (No1) (HMR_1231No1)
   1.5518e-06 prot_Q9BTZ2 [extracellular] + pmet_HMR_1231 [cytosol] => 10,11-dihydro-LTB4 [cytosol] + NADP+ [cytosol]
   Genes: DHRS4

397. (reversible) (arm) (arm_HMR_1263_REV)
   10,11-dihydro-LTB4 + ATP + CoA => pmet_HMR_1263_REV  (cytosol)
   Genes: ACSL4 or ACSL3 or ACSL1 or ACSL5

398. (reversible) (No1) (HMR_1263_REVNo1)
   0.0095785 prot_O60488 [extracellular] + pmet_HMR_1263_REV [cytosol] => 10,11-dihydro-LTB4-CoA [cytosol] + AMP [cytosol] + PPi [cytosol]
   Genes: ACSL4

399. (arm) (arm_HMR_1263)
   10,11-dihydro-LTB4-CoA + AMP + PPi => pmet_HMR_1263  (cytosol)
   Genes: ACSL4 or ACSL3 or ACSL1 or ACSL5

400. (No1) (HMR_1263No1)
   0.00023148 prot_O60488 [extracellular] + pmet_HMR_1263 [cytosol] => 10,11-dihydro-LTB4 [cytosol] + ATP [cytosol] + CoA [cytosol]
   Genes: ACSL4

401. (No2) (HMR_1263No2)
   0.00023148 prot_O95573 [extracellular] + pmet_HMR_1263 [cytosol] => 10,11-dihydro-LTB4 [cytosol] + ATP [cytosol] + CoA [cytosol]
   Genes: ACSL3

402. (No3) (HMR_1263No3)
   0.00023148 prot_P33121 [extracellular] + pmet_HMR_1263 [cytosol] => 10,11-dihydro-LTB4 [cytosol] + ATP [cytosol] + CoA [cytosol]
   Genes: ACSL1

403. (No4) (HMR_1263No4)
   0.00023148 prot_Q9ULC5 [extracellular] + pmet_HMR_1263 [cytosol] => 10,11-dihydro-LTB4 [cytosol] + ATP [cytosol] + CoA [cytosol]
   Genes: ACSL5

404. (reversible) (No2) (HMR_1263_REVNo2)
   0.0095785 prot_O95573 [extracellular] + pmet_HMR_1263_REV [cytosol] => 10,11-dihydro-LTB4-CoA [cytosol] + AMP [cytosol] + PPi [cytosol]
   Genes: ACSL3

405. (reversible) (No3) (HMR_1263_REVNo3)
   0.0095785 prot_P33121 [extracellular] + pmet_HMR_1263_REV [cytosol] => 10,11-dihydro-LTB4-CoA [cytosol] + AMP [cytosol] + PPi [cytosol]
   Genes: ACSL1

406. (reversible) (No4) (HMR_1263_REVNo4)
   0.0095785 prot_Q9ULC5 [extracellular] + pmet_HMR_1263_REV [cytosol] => 10,11-dihydro-LTB4-CoA [cytosol] + AMP [cytosol] + PPi [cytosol]
   Genes: ACSL5

407. (No2) (HMR_1231No2)
   1.5518e-06 prot_P16152 [extracellular] + pmet_HMR_1231 [cytosol] => 10,11-dihydro-LTB4 [cytosol] + NADP+ [cytosol]
   Genes: CBR1

408. (No3) (HMR_1231No3)
   1.5518e-06 prot_O75828 [extracellular] + pmet_HMR_1231 [cytosol] => 10,11-dihydro-LTB4 [cytosol] + NADP+ [cytosol]
   Genes: CBR3

409. (reversible) (arm) (arm_HMR_1280_REV)
   10,11-dihydro-12-oxo-LTB4 + H+ + NADPH => pmet_HMR_1280_REV  (cytosol)
   Genes: DHRS4 or CBR1 or CBR3

410. (reversible) (No1) (HMR_1280_REVNo1)
   1.5518e-06 prot_Q9BTZ2 [extracellular] + pmet_HMR_1280_REV [cytosol] => 10,11-dihydro-12-epi-LTB4 [cytosol] + NADP+ [cytosol]
   Genes: DHRS4

411. (arm) (arm_HMR_1280)
   10,11-dihydro-12-epi-LTB4 + NADP+ => pmet_HMR_1280  (cytosol)
   Genes: DHRS4 or CBR1 or CBR3

412. (No1) (HMR_1280No1)
   1.1431e-06 prot_Q9BTZ2 [extracellular] + pmet_HMR_1280 [cytosol] => 10,11-dihydro-12-oxo-LTB4 [cytosol] + H+ [cytosol] + NADPH [cytosol]
   Genes: DHRS4

413. (No2) (HMR_1280No2)
   1.1431e-06 prot_P16152 [extracellular] + pmet_HMR_1280 [cytosol] => 10,11-dihydro-12-oxo-LTB4 [cytosol] + H+ [cytosol] + NADPH [cytosol]
   Genes: CBR1

414. (No3) (HMR_1280No3)
   1.1431e-06 prot_O75828 [extracellular] + pmet_HMR_1280 [cytosol] => 10,11-dihydro-12-oxo-LTB4 [cytosol] + H+ [cytosol] + NADPH [cytosol]
   Genes: CBR3

415. (reversible) (No2) (HMR_1280_REVNo2)
   1.5518e-06 prot_P16152 [extracellular] + pmet_HMR_1280_REV [cytosol] => 10,11-dihydro-12-epi-LTB4 [cytosol] + NADP+ [cytosol]
   Genes: CBR1

416. (reversible) (No3) (HMR_1280_REVNo3)
   1.5518e-06 prot_O75828 [extracellular] + pmet_HMR_1280_REV [cytosol] => 10,11-dihydro-12-epi-LTB4 [cytosol] + NADP+ [cytosol]
   Genes: CBR3

417. (No2) (HMR_1228No2)
   4.7893e-05 prot_Q53GQ0 [extracellular] + pmet_HMR_1228 [cytosol] => 10,11-dihydro-12-oxo-LTB4 [cytosol] + NAD+ [cytosol]
   Genes: HSD17B12

418. (reversible) (No2) (HMR_1119_REVNo2)
   2.8935e-08 prot_P09211 [extracellular] + pmet_HMR_1119_REV [cytosol] => 12-keto-LTB4 [cytosol] + GSH [cytosol]
   Genes: GSTP1

419. (reversible) (No3) (HMR_1119_REVNo3)
   2.8935e-08 prot_Q99735 [extracellular] + pmet_HMR_1119_REV [cytosol] => 12-keto-LTB4 [cytosol] + GSH [cytosol]
   Genes: MGST2

420. (reversible) (No4) (HMR_1119_REVNo4)
   2.8935e-08 prot_O43708 [extracellular] + pmet_HMR_1119_REV [cytosol] => 12-keto-LTB4 [cytosol] + GSH [cytosol]
   Genes: GSTZ1

421. (reversible) (No5) (HMR_1119_REVNo5)
   2.8935e-08 prot_P0CG30 [extracellular] + pmet_HMR_1119_REV [cytosol] => 12-keto-LTB4 [cytosol] + GSH [cytosol]
   Genes: GSTT2B

422. (reversible) (No6) (HMR_1119_REVNo6)
   2.8935e-08 prot_P09488 [extracellular] + pmet_HMR_1119_REV [cytosol] => 12-keto-LTB4 [cytosol] + GSH [cytosol]
   Genes: GSTM1

423. (reversible) (No7) (HMR_1119_REVNo7)
   2.8935e-08 prot_P21266 [extracellular] + pmet_HMR_1119_REV [cytosol] => 12-keto-LTB4 [cytosol] + GSH [cytosol]
   Genes: GSTM3

424. (reversible) (No8) (HMR_1119_REVNo8)
   2.8935e-08 prot_O14880 [extracellular] + pmet_HMR_1119_REV [cytosol] => 12-keto-LTB4 [cytosol] + GSH [cytosol]
   Genes: MGST3

425. (reversible) (No9) (HMR_1119_REVNo9)
   3.7037e-06 prot_O14684 [extracellular] + pmet_HMR_1119_REV [cytosol] => 12-keto-LTB4 [cytosol] + GSH [cytosol]
   Genes: PTGES

426. (reversible) (No10) (HMR_1119_REVNo10)
   2.8935e-08 prot_P78417 [extracellular] + pmet_HMR_1119_REV [cytosol] => 12-keto-LTB4 [cytosol] + GSH [cytosol]
   Genes: GSTO1

427. (reversible) (No11) (HMR_1119_REVNo11)
   2.8935e-08 prot_Q03013 [extracellular] + pmet_HMR_1119_REV [cytosol] => 12-keto-LTB4 [cytosol] + GSH [cytosol]
   Genes: GSTM4

428. (reversible) (No12) (HMR_1119_REVNo12)
   2.8935e-08 prot_O15217 [extracellular] + pmet_HMR_1119_REV [cytosol] => 12-keto-LTB4 [cytosol] + GSH [cytosol]
   Genes: GSTA4

429. (reversible) (No13) (HMR_1119_REVNo13)
   2.8935e-08 prot_Q9Y2Q3 [extracellular] + pmet_HMR_1119_REV [cytosol] => 12-keto-LTB4 [cytosol] + GSH [cytosol]
   Genes: GSTK1

430. (reversible) (No14) (HMR_1119_REVNo14)
   2.8935e-08 prot_P28161 [extracellular] + pmet_HMR_1119_REV [cytosol] => 12-keto-LTB4 [cytosol] + GSH [cytosol]
   Genes: GSTM2

431. (reversible) (arm) (arm_HMR_1123_REV)
   12-oxo-c-LTB3 + H+ + NADPH => pmet_HMR_1123_REV  (cytosol)
   Genes: DHRS4 or CBR1 or CBR3

432. (reversible) (No1) (HMR_1123_REVNo1)
   1.5518e-06 prot_Q9BTZ2 [extracellular] + pmet_HMR_1123_REV [cytosol] => 10,11-dihydro-12R-hydroxy-LTC4 [cytosol] + NADP+ [cytosol]
   Genes: DHRS4

433. (arm) (arm_HMR_1123)
   10,11-dihydro-12R-hydroxy-LTC4 + NADP+ => pmet_HMR_1123  (cytosol)
   Genes: DHRS4 or CBR1 or CBR3

434. (No1) (HMR_1123No1)
   1.1431e-06 prot_Q9BTZ2 [extracellular] + pmet_HMR_1123 [cytosol] => 12-oxo-c-LTB3 [cytosol] + H+ [cytosol] + NADPH [cytosol]
   Genes: DHRS4

435. (No2) (HMR_1123No2)
   1.1431e-06 prot_P16152 [extracellular] + pmet_HMR_1123 [cytosol] => 12-oxo-c-LTB3 [cytosol] + H+ [cytosol] + NADPH [cytosol]
   Genes: CBR1

436. (No3) (HMR_1123No3)
   1.1431e-06 prot_O75828 [extracellular] + pmet_HMR_1123 [cytosol] => 12-oxo-c-LTB3 [cytosol] + H+ [cytosol] + NADPH [cytosol]
   Genes: CBR3

437. (reversible) (No2) (HMR_1123_REVNo2)
   1.5518e-06 prot_P16152 [extracellular] + pmet_HMR_1123_REV [cytosol] => 10,11-dihydro-12R-hydroxy-LTC4 [cytosol] + NADP+ [cytosol]
   Genes: CBR1

438. (reversible) (No3) (HMR_1123_REVNo3)
   1.5518e-06 prot_O75828 [extracellular] + pmet_HMR_1123_REV [cytosol] => 10,11-dihydro-12R-hydroxy-LTC4 [cytosol] + NADP+ [cytosol]
   Genes: CBR3

439. (No2) (HMR_1119No2)
   2.0276e-07 prot_P09211 [extracellular] + pmet_HMR_1119 [cytosol] => 12-oxo-c-LTB3 [cytosol]
   Genes: GSTP1

440. (No3) (HMR_1119No3)
   2.0276e-07 prot_Q99735 [extracellular] + pmet_HMR_1119 [cytosol] => 12-oxo-c-LTB3 [cytosol]
   Genes: MGST2

441. (No4) (HMR_1119No4)
   2.0276e-07 prot_O43708 [extracellular] + pmet_HMR_1119 [cytosol] => 12-oxo-c-LTB3 [cytosol]
   Genes: GSTZ1

442. (No5) (HMR_1119No5)
   2.0276e-07 prot_P0CG30 [extracellular] + pmet_HMR_1119 [cytosol] => 12-oxo-c-LTB3 [cytosol]
   Genes: GSTT2B

443. (No6) (HMR_1119No6)
   2.0276e-07 prot_P09488 [extracellular] + pmet_HMR_1119 [cytosol] => 12-oxo-c-LTB3 [cytosol]
   Genes: GSTM1

444. (No7) (HMR_1119No7)
   2.0276e-07 prot_P21266 [extracellular] + pmet_HMR_1119 [cytosol] => 12-oxo-c-LTB3 [cytosol]
   Genes: GSTM3

445. (No8) (HMR_1119No8)
   2.0276e-07 prot_O14880 [extracellular] + pmet_HMR_1119 [cytosol] => 12-oxo-c-LTB3 [cytosol]
   Genes: MGST3

446. (No9) (HMR_1119No9)
   3.7037e-06 prot_O14684 [extracellular] + pmet_HMR_1119 [cytosol] => 12-oxo-c-LTB3 [cytosol]
   Genes: PTGES

447. (No10) (HMR_1119No10)
   2.0276e-07 prot_P78417 [extracellular] + pmet_HMR_1119 [cytosol] => 12-oxo-c-LTB3 [cytosol]
   Genes: GSTO1

448. (No11) (HMR_1119No11)
   2.0276e-07 prot_Q03013 [extracellular] + pmet_HMR_1119 [cytosol] => 12-oxo-c-LTB3 [cytosol]
   Genes: GSTM4

449. (No12) (HMR_1119No12)
   2.0276e-07 prot_O15217 [extracellular] + pmet_HMR_1119 [cytosol] => 12-oxo-c-LTB3 [cytosol]
   Genes: GSTA4

450. (No13) (HMR_1119No13)
   2.0276e-07 prot_Q9Y2Q3 [extracellular] + pmet_HMR_1119 [cytosol] => 12-oxo-c-LTB3 [cytosol]
   Genes: GSTK1

451. (No14) (HMR_1119No14)
   2.0276e-07 prot_P28161 [extracellular] + pmet_HMR_1119 [cytosol] => 12-oxo-c-LTB3 [cytosol]
   Genes: GSTM2

452. (No2) (HMR_1100No2)
   1.1292e-06 prot_P16152 [extracellular] + pmet_HMR_1100 [cytosol] => 12-keto-LTB4 [cytosol] + H+ [cytosol] + NADH [cytosol]
   Genes: CBR1

453. (No3) (HMR_1100No3)
   1.1292e-06 prot_O75828 [extracellular] + pmet_HMR_1100 [cytosol] => 12-keto-LTB4 [cytosol] + H+ [cytosol] + NADH [cytosol]
   Genes: CBR3

454. (No2) (HMR_1080No2)
   pmet_HMR_1080 [cytosol] + 1.8643e-05 prot_Q9H4A4 [extracellular] => leukotriene B4 [cytosol]
   Genes: RNPEP

455. (arm) (arm_HMR_1088)
   CoA + H+ + N-acetyl-LTE4 => pmet_HMR_1088  (cytosol)
   Genes: ZDHHC6 or HHAT or LPCAT2 or NAT14 or SH3GLB1 or ZDHHC8 or PNPLA3 or NAA10 or PORCN or PLA2G15 or ZDHHC2 or YKT6 or NAT9 or NAA40 or LPCAT3 or NAA50 or NAA60 or LPGAT1 or MBOAT7 or PLAAT2 or NAT10 or ZDHHC4 or ESCO1 or MBOAT2 or LIPT1 or LPCAT1 or ZDHHC7 or ZDHHC5 or ZDHHC1 or ZDHHC12 or ZDHHC3 or ZDHHC16 or ESCO2 or MBOAT1 or LCLAT1 or NAA20 or ZDHHC24 or ZDHHC14 or LPCAT4 or ZDHHC13 or ZDHHC20 or ZDHHC23 or ZDHHC17 or ZDHHC9 or ZDHHC11 or ZDHHC18 or NAA80

456. (No1) (HMR_1088No1)
   pmet_HMR_1088 [cytosol] + 9.4162e-06 prot_Q9H6R6 [extracellular] => acetyl-CoA [cytosol] + leukotriene E4 [cytosol]
   Genes: ZDHHC6

457. (reversible) (arm) (arm_HMR_1088_REV)
   acetyl-CoA + leukotriene E4 => pmet_HMR_1088_REV  (cytosol)
   Genes: ZDHHC6 or HHAT or LPCAT2 or NAT14 or SH3GLB1 or ZDHHC8 or PNPLA3 or NAA10 or PORCN or PLA2G15 or ZDHHC2 or YKT6 or NAT9 or NAA40 or LPCAT3 or NAA50 or NAA60 or LPGAT1 or MBOAT7 or PLAAT2 or NAT10 or ZDHHC4 or ESCO1 or MBOAT2 or LIPT1 or LPCAT1 or ZDHHC7 or ZDHHC5 or ZDHHC1 or ZDHHC12 or ZDHHC3 or ZDHHC16 or ESCO2 or MBOAT1 or LCLAT1 or NAA20 or ZDHHC24 or ZDHHC14 or LPCAT4 or ZDHHC13 or ZDHHC20 or ZDHHC23 or ZDHHC17 or ZDHHC9 or ZDHHC11 or ZDHHC18 or NAA80

458. (reversible) (No1) (HMR_1088_REVNo1)
   7.215e-06 prot_Q9H6R6 [extracellular] + pmet_HMR_1088_REV [cytosol] => CoA [cytosol] + H+ [cytosol] + N-acetyl-LTE4 [cytosol]
   Genes: ZDHHC6

459. (reversible) (No2) (HMR_1088_REVNo2)
   7.215e-06 prot_Q5VTY9 [extracellular] + pmet_HMR_1088_REV [cytosol] => CoA [cytosol] + H+ [cytosol] + N-acetyl-LTE4 [cytosol]
   Genes: HHAT

460. (reversible) (No3) (HMR_1088_REVNo3)
   0.00038389 prot_Q7L5N7 [extracellular] + pmet_HMR_1088_REV [cytosol] => CoA [cytosol] + H+ [cytosol] + N-acetyl-LTE4 [cytosol]
   Genes: LPCAT2

461. (reversible) (No4) (HMR_1088_REVNo4)
   7.215e-06 prot_Q8WUY8 [extracellular] + pmet_HMR_1088_REV [cytosol] => CoA [cytosol] + H+ [cytosol] + N-acetyl-LTE4 [cytosol]
   Genes: NAT14

462. (reversible) (No5) (HMR_1088_REVNo5)
   7.215e-06 prot_Q9Y371 [extracellular] + pmet_HMR_1088_REV [cytosol] => CoA [cytosol] + H+ [cytosol] + N-acetyl-LTE4 [cytosol]
   Genes: SH3GLB1

463. (reversible) (No6) (HMR_1088_REVNo6)
   7.215e-06 prot_Q9ULC8 [extracellular] + pmet_HMR_1088_REV [cytosol] => CoA [cytosol] + H+ [cytosol] + N-acetyl-LTE4 [cytosol]
   Genes: ZDHHC8

464. (reversible) (No7) (HMR_1088_REVNo7)
   3.1095e-08 prot_Q9NST1 [extracellular] + pmet_HMR_1088_REV [cytosol] => CoA [cytosol] + H+ [cytosol] + N-acetyl-LTE4 [cytosol]
   Genes: PNPLA3

465. (reversible) (No8) (HMR_1088_REVNo8)
   9.2593e-05 prot_P41227 [extracellular] + pmet_HMR_1088_REV [cytosol] => CoA [cytosol] + H+ [cytosol] + N-acetyl-LTE4 [cytosol]
   Genes: NAA10

466. (reversible) (No9) (HMR_1088_REVNo9)
   7.215e-06 prot_Q9H237 [extracellular] + pmet_HMR_1088_REV [cytosol] => CoA [cytosol] + H+ [cytosol] + N-acetyl-LTE4 [cytosol]
   Genes: PORCN

467. (reversible) (No10) (HMR_1088_REVNo10)
   7.215e-06 prot_Q8NCC3 [extracellular] + pmet_HMR_1088_REV [cytosol] => CoA [cytosol] + H+ [cytosol] + N-acetyl-LTE4 [cytosol]
   Genes: PLA2G15

468. (reversible) (No11) (HMR_1088_REVNo11)
   7.215e-06 prot_Q9UIJ5 [extracellular] + pmet_HMR_1088_REV [cytosol] => CoA [cytosol] + H+ [cytosol] + N-acetyl-LTE4 [cytosol]
   Genes: ZDHHC2

469. (reversible) (No12) (HMR_1088_REVNo12)
   7.215e-06 prot_O15498 [extracellular] + pmet_HMR_1088_REV [cytosol] => CoA [cytosol] + H+ [cytosol] + N-acetyl-LTE4 [cytosol]
   Genes: YKT6

470. (reversible) (No13) (HMR_1088_REVNo13)
   7.215e-06 prot_Q9BTE0 [extracellular] + pmet_HMR_1088_REV [cytosol] => CoA [cytosol] + H+ [cytosol] + N-acetyl-LTE4 [cytosol]
   Genes: NAT9

471. (reversible) (No14) (HMR_1088_REVNo14)
   7.215e-06 prot_Q86UY6 [extracellular] + pmet_HMR_1088_REV [cytosol] => CoA [cytosol] + H+ [cytosol] + N-acetyl-LTE4 [cytosol]
   Genes: NAA40

472. (reversible) (No15) (HMR_1088_REVNo15)
   0.00038389 prot_Q6P1A2 [extracellular] + pmet_HMR_1088_REV [cytosol] => CoA [cytosol] + H+ [cytosol] + N-acetyl-LTE4 [cytosol]
   Genes: LPCAT3

473. (reversible) (No16) (HMR_1088_REVNo16)
   0.0015432 prot_Q9GZZ1 [extracellular] + pmet_HMR_1088_REV [cytosol] => CoA [cytosol] + H+ [cytosol] + N-acetyl-LTE4 [cytosol]
   Genes: NAA50

474. (reversible) (No17) (HMR_1088_REVNo17)
   7.215e-06 prot_Q9H7X0 [extracellular] + pmet_HMR_1088_REV [cytosol] => CoA [cytosol] + H+ [cytosol] + N-acetyl-LTE4 [cytosol]
   Genes: NAA60

475. (reversible) (No18) (HMR_1088_REVNo18)
   7.215e-06 prot_Q92604 [extracellular] + pmet_HMR_1088_REV [cytosol] => CoA [cytosol] + H+ [cytosol] + N-acetyl-LTE4 [cytosol]
   Genes: LPGAT1

476. (reversible) (No19) (HMR_1088_REVNo19)
   7.215e-06 prot_Q96N66 [extracellular] + pmet_HMR_1088_REV [cytosol] => CoA [cytosol] + H+ [cytosol] + N-acetyl-LTE4 [cytosol]
   Genes: MBOAT7

477. (reversible) (No20) (HMR_1088_REVNo20)
   7.215e-06 prot_Q9NWW9 [extracellular] + pmet_HMR_1088_REV [cytosol] => CoA [cytosol] + H+ [cytosol] + N-acetyl-LTE4 [cytosol]
   Genes: PLAAT2

478. (reversible) (No21) (HMR_1088_REVNo21)
   7.215e-06 prot_Q9H0A0 [extracellular] + pmet_HMR_1088_REV [cytosol] => CoA [cytosol] + H+ [cytosol] + N-acetyl-LTE4 [cytosol]
   Genes: NAT10

479. (reversible) (No22) (HMR_1088_REVNo22)
   7.215e-06 prot_Q9NPG8 [extracellular] + pmet_HMR_1088_REV [cytosol] => CoA [cytosol] + H+ [cytosol] + N-acetyl-LTE4 [cytosol]
   Genes: ZDHHC4

480. (reversible) (No23) (HMR_1088_REVNo23)
   7.215e-06 prot_Q5FWF5 [extracellular] + pmet_HMR_1088_REV [cytosol] => CoA [cytosol] + H+ [cytosol] + N-acetyl-LTE4 [cytosol]
   Genes: ESCO1

481. (reversible) (No24) (HMR_1088_REVNo24)
   7.215e-06 prot_Q6ZWT7 [extracellular] + pmet_HMR_1088_REV [cytosol] => CoA [cytosol] + H+ [cytosol] + N-acetyl-LTE4 [cytosol]
   Genes: MBOAT2

482. (reversible) (No25) (HMR_1088_REVNo25)
   7.215e-06 prot_Q9Y234 [extracellular] + pmet_HMR_1088_REV [cytosol] => CoA [cytosol] + H+ [cytosol] + N-acetyl-LTE4 [cytosol]
   Genes: LIPT1

483. (reversible) (No26) (HMR_1088_REVNo26)
   0.00038389 prot_Q8NF37 [extracellular] + pmet_HMR_1088_REV [cytosol] => CoA [cytosol] + H+ [cytosol] + N-acetyl-LTE4 [cytosol]
   Genes: LPCAT1

484. (reversible) (No27) (HMR_1088_REVNo27)
   7.215e-06 prot_Q9NXF8 [extracellular] + pmet_HMR_1088_REV [cytosol] => CoA [cytosol] + H+ [cytosol] + N-acetyl-LTE4 [cytosol]
   Genes: ZDHHC7

485. (reversible) (No28) (HMR_1088_REVNo28)
   7.215e-06 prot_Q9C0B5 [extracellular] + pmet_HMR_1088_REV [cytosol] => CoA [cytosol] + H+ [cytosol] + N-acetyl-LTE4 [cytosol]
   Genes: ZDHHC5

486. (reversible) (No29) (HMR_1088_REVNo29)
   7.215e-06 prot_Q8WTX9 [extracellular] + pmet_HMR_1088_REV [cytosol] => CoA [cytosol] + H+ [cytosol] + N-acetyl-LTE4 [cytosol]
   Genes: ZDHHC1

487. (reversible) (No30) (HMR_1088_REVNo30)
   7.215e-06 prot_Q96GR4 [extracellular] + pmet_HMR_1088_REV [cytosol] => CoA [cytosol] + H+ [cytosol] + N-acetyl-LTE4 [cytosol]
   Genes: ZDHHC12

488. (reversible) (No31) (HMR_1088_REVNo31)
   7.215e-06 prot_Q9NYG2 [extracellular] + pmet_HMR_1088_REV [cytosol] => CoA [cytosol] + H+ [cytosol] + N-acetyl-LTE4 [cytosol]
   Genes: ZDHHC3

489. (reversible) (No32) (HMR_1088_REVNo32)
   7.215e-06 prot_Q969W1 [extracellular] + pmet_HMR_1088_REV [cytosol] => CoA [cytosol] + H+ [cytosol] + N-acetyl-LTE4 [cytosol]
   Genes: ZDHHC16

490. (reversible) (No33) (HMR_1088_REVNo33)
   7.215e-06 prot_Q56NI9 [extracellular] + pmet_HMR_1088_REV [cytosol] => CoA [cytosol] + H+ [cytosol] + N-acetyl-LTE4 [cytosol]
   Genes: ESCO2

491. (reversible) (No34) (HMR_1088_REVNo34)
   7.215e-06 prot_Q6ZNC8 [extracellular] + pmet_HMR_1088_REV [cytosol] => CoA [cytosol] + H+ [cytosol] + N-acetyl-LTE4 [cytosol]
   Genes: MBOAT1

492. (reversible) (No35) (HMR_1088_REVNo35)
   7.215e-06 prot_Q6UWP7 [extracellular] + pmet_HMR_1088_REV [cytosol] => CoA [cytosol] + H+ [cytosol] + N-acetyl-LTE4 [cytosol]
   Genes: LCLAT1

493. (reversible) (No36) (HMR_1088_REVNo36)
   0.0015432 prot_P61599 [extracellular] + pmet_HMR_1088_REV [cytosol] => CoA [cytosol] + H+ [cytosol] + N-acetyl-LTE4 [cytosol]
   Genes: NAA20

494. (reversible) (No37) (HMR_1088_REVNo37)
   7.215e-06 prot_Q6UX98 [extracellular] + pmet_HMR_1088_REV [cytosol] => CoA [cytosol] + H+ [cytosol] + N-acetyl-LTE4 [cytosol]
   Genes: ZDHHC24

495. (reversible) (No38) (HMR_1088_REVNo38)
   7.215e-06 prot_Q8IZN3 [extracellular] + pmet_HMR_1088_REV [cytosol] => CoA [cytosol] + H+ [cytosol] + N-acetyl-LTE4 [cytosol]
   Genes: ZDHHC14

496. (reversible) (No39) (HMR_1088_REVNo39)
   0.00038389 prot_Q643R3 [extracellular] + pmet_HMR_1088_REV [cytosol] => CoA [cytosol] + H+ [cytosol] + N-acetyl-LTE4 [cytosol]
   Genes: LPCAT4

497. (reversible) (No40) (HMR_1088_REVNo40)
   7.215e-06 prot_Q8IUH4 [extracellular] + pmet_HMR_1088_REV [cytosol] => CoA [cytosol] + H+ [cytosol] + N-acetyl-LTE4 [cytosol]
   Genes: ZDHHC13

498. (reversible) (No41) (HMR_1088_REVNo41)
   7.215e-06 prot_Q5W0Z9 [extracellular] + pmet_HMR_1088_REV [cytosol] => CoA [cytosol] + H+ [cytosol] + N-acetyl-LTE4 [cytosol]
   Genes: ZDHHC20

499. (reversible) (No42) (HMR_1088_REVNo42)
   7.215e-06 prot_Q8IYP9 [extracellular] + pmet_HMR_1088_REV [cytosol] => CoA [cytosol] + H+ [cytosol] + N-acetyl-LTE4 [cytosol]
   Genes: ZDHHC23

500. (reversible) (No43) (HMR_1088_REVNo43)
   7.215e-06 prot_Q8IUH5 [extracellular] + pmet_HMR_1088_REV [cytosol] => CoA [cytosol] + H+ [cytosol] + N-acetyl-LTE4 [cytosol]
   Genes: ZDHHC17

501. (reversible) (No44) (HMR_1088_REVNo44)
   7.215e-06 prot_Q9Y397 [extracellular] + pmet_HMR_1088_REV [cytosol] => CoA [cytosol] + H+ [cytosol] + N-acetyl-LTE4 [cytosol]
   Genes: ZDHHC9

502. (reversible) (No45) (HMR_1088_REVNo45)
   7.215e-06 prot_Q9H8X9 [extracellular] + pmet_HMR_1088_REV [cytosol] => CoA [cytosol] + H+ [cytosol] + N-acetyl-LTE4 [cytosol]
   Genes: ZDHHC11

503. (reversible) (No46) (HMR_1088_REVNo46)
   7.215e-06 prot_Q9NUE0 [extracellular] + pmet_HMR_1088_REV [cytosol] => CoA [cytosol] + H+ [cytosol] + N-acetyl-LTE4 [cytosol]
   Genes: ZDHHC18

504. (reversible) (No47) (HMR_1088_REVNo47)
   7.215e-06 prot_Q93015 [extracellular] + pmet_HMR_1088_REV [cytosol] => CoA [cytosol] + H+ [cytosol] + N-acetyl-LTE4 [cytosol]
   Genes: NAA80

505. (No2) (HMR_1088No2)
   pmet_HMR_1088 [cytosol] + 9.4162e-06 prot_Q5VTY9 [extracellular] => acetyl-CoA [cytosol] + leukotriene E4 [cytosol]
   Genes: HHAT

506. (No3) (HMR_1088No3)
   pmet_HMR_1088 [cytosol] + 0.00038389 prot_Q7L5N7 [extracellular] => acetyl-CoA [cytosol] + leukotriene E4 [cytosol]
   Genes: LPCAT2

507. (No4) (HMR_1088No4)
   pmet_HMR_1088 [cytosol] + 9.4162e-06 prot_Q8WUY8 [extracellular] => acetyl-CoA [cytosol] + leukotriene E4 [cytosol]
   Genes: NAT14

508. (No5) (HMR_1088No5)
   pmet_HMR_1088 [cytosol] + 4.2735e-08 prot_Q9Y371 [extracellular] => acetyl-CoA [cytosol] + leukotriene E4 [cytosol]
   Genes: SH3GLB1

509. (No6) (HMR_1088No6)
   pmet_HMR_1088 [cytosol] + 9.4162e-06 prot_Q9ULC8 [extracellular] => acetyl-CoA [cytosol] + leukotriene E4 [cytosol]
   Genes: ZDHHC8

510. (No7) (HMR_1088No7)
   pmet_HMR_1088 [cytosol] + 3.1095e-08 prot_Q9NST1 [extracellular] => acetyl-CoA [cytosol] + leukotriene E4 [cytosol]
   Genes: PNPLA3

511. (No8) (HMR_1088No8)
   pmet_HMR_1088 [cytosol] + 9.2593e-05 prot_P41227 [extracellular] => acetyl-CoA [cytosol] + leukotriene E4 [cytosol]
   Genes: NAA10

512. (No9) (HMR_1088No9)
   pmet_HMR_1088 [cytosol] + 9.4162e-06 prot_Q9H237 [extracellular] => acetyl-CoA [cytosol] + leukotriene E4 [cytosol]
   Genes: PORCN

513. (No10) (HMR_1088No10)
   pmet_HMR_1088 [cytosol] + 9.4162e-06 prot_Q8NCC3 [extracellular] => acetyl-CoA [cytosol] + leukotriene E4 [cytosol]
   Genes: PLA2G15

514. (No11) (HMR_1088No11)
   pmet_HMR_1088 [cytosol] + 9.4162e-06 prot_Q9UIJ5 [extracellular] => acetyl-CoA [cytosol] + leukotriene E4 [cytosol]
   Genes: ZDHHC2

515. (No12) (HMR_1088No12)
   pmet_HMR_1088 [cytosol] + 9.4162e-06 prot_O15498 [extracellular] => acetyl-CoA [cytosol] + leukotriene E4 [cytosol]
   Genes: YKT6

516. (No13) (HMR_1088No13)
   pmet_HMR_1088 [cytosol] + 9.4162e-06 prot_Q9BTE0 [extracellular] => acetyl-CoA [cytosol] + leukotriene E4 [cytosol]
   Genes: NAT9

517. (No14) (HMR_1088No14)
   pmet_HMR_1088 [cytosol] + 9.4162e-06 prot_Q86UY6 [extracellular] => acetyl-CoA [cytosol] + leukotriene E4 [cytosol]
   Genes: NAA40

518. (No15) (HMR_1088No15)
   pmet_HMR_1088 [cytosol] + 0.00038389 prot_Q6P1A2 [extracellular] => acetyl-CoA [cytosol] + leukotriene E4 [cytosol]
   Genes: LPCAT3

519. (No16) (HMR_1088No16)
   pmet_HMR_1088 [cytosol] + 0.0015432 prot_Q9GZZ1 [extracellular] => acetyl-CoA [cytosol] + leukotriene E4 [cytosol]
   Genes: NAA50

520. (No17) (HMR_1088No17)
   pmet_HMR_1088 [cytosol] + 6.4901e-05 prot_Q9H7X0 [extracellular] => acetyl-CoA [cytosol] + leukotriene E4 [cytosol]
   Genes: NAA60

521. (No18) (HMR_1088No18)
   pmet_HMR_1088 [cytosol] + 9.4162e-06 prot_Q92604 [extracellular] => acetyl-CoA [cytosol] + leukotriene E4 [cytosol]
   Genes: LPGAT1

522. (No19) (HMR_1088No19)
   pmet_HMR_1088 [cytosol] + 9.4162e-06 prot_Q96N66 [extracellular] => acetyl-CoA [cytosol] + leukotriene E4 [cytosol]
   Genes: MBOAT7

523. (No20) (HMR_1088No20)
   pmet_HMR_1088 [cytosol] + 9.4162e-06 prot_Q9NWW9 [extracellular] => acetyl-CoA [cytosol] + leukotriene E4 [cytosol]
   Genes: PLAAT2

524. (No21) (HMR_1088No21)
   pmet_HMR_1088 [cytosol] + 9.4162e-06 prot_Q9H0A0 [extracellular] => acetyl-CoA [cytosol] + leukotriene E4 [cytosol]
   Genes: NAT10

525. (No22) (HMR_1088No22)
   pmet_HMR_1088 [cytosol] + 9.4162e-06 prot_Q9NPG8 [extracellular] => acetyl-CoA [cytosol] + leukotriene E4 [cytosol]
   Genes: ZDHHC4

526. (No23) (HMR_1088No23)
   pmet_HMR_1088 [cytosol] + 9.4162e-06 prot_Q5FWF5 [extracellular] => acetyl-CoA [cytosol] + leukotriene E4 [cytosol]
   Genes: ESCO1

527. (No24) (HMR_1088No24)
   pmet_HMR_1088 [cytosol] + 9.4162e-06 prot_Q6ZWT7 [extracellular] => acetyl-CoA [cytosol] + leukotriene E4 [cytosol]
   Genes: MBOAT2

528. (No25) (HMR_1088No25)
   9.4162e-06 prot_Q9Y234 [extracellular] + pmet_HMR_1088 [cytosol] => acetyl-CoA [cytosol] + leukotriene E4 [cytosol]
   Genes: LIPT1

529. (No26) (HMR_1088No26)
   pmet_HMR_1088 [cytosol] + 0.00038389 prot_Q8NF37 [extracellular] => acetyl-CoA [cytosol] + leukotriene E4 [cytosol]
   Genes: LPCAT1

530. (No27) (HMR_1088No27)
   pmet_HMR_1088 [cytosol] + 9.4162e-06 prot_Q9NXF8 [extracellular] => acetyl-CoA [cytosol] + leukotriene E4 [cytosol]
   Genes: ZDHHC7

531. (No28) (HMR_1088No28)
   pmet_HMR_1088 [cytosol] + 9.4162e-06 prot_Q9C0B5 [extracellular] => acetyl-CoA [cytosol] + leukotriene E4 [cytosol]
   Genes: ZDHHC5

532. (No29) (HMR_1088No29)
   pmet_HMR_1088 [cytosol] + 9.4162e-06 prot_Q8WTX9 [extracellular] => acetyl-CoA [cytosol] + leukotriene E4 [cytosol]
   Genes: ZDHHC1

533. (No30) (HMR_1088No30)
   pmet_HMR_1088 [cytosol] + 9.4162e-06 prot_Q96GR4 [extracellular] => acetyl-CoA [cytosol] + leukotriene E4 [cytosol]
   Genes: ZDHHC12

534. (No31) (HMR_1088No31)
   pmet_HMR_1088 [cytosol] + 9.4162e-06 prot_Q9NYG2 [extracellular] => acetyl-CoA [cytosol] + leukotriene E4 [cytosol]
   Genes: ZDHHC3

535. (No32) (HMR_1088No32)
   pmet_HMR_1088 [cytosol] + 9.4162e-06 prot_Q969W1 [extracellular] => acetyl-CoA [cytosol] + leukotriene E4 [cytosol]
   Genes: ZDHHC16